Nitrogen cycle - Nocardioides sp. Arc9.136
KEGG pathway nocr01310
Organism: Nocardioides sp. Arc9.136 (Prokaryotes > Bacteria > Actinomycetota > Nocardioides)
Projected from a reference pathway through KEGG orthologs, so not all of it need apply to this organism.
Only part of this genome's gene assignments is listed here.
Class: Pathway map

[Assimilatory nitrate reduction, nitrate => ammonia (module M00531, partly present)]
1) Nitrate => Nitrite. Nitrite + Acceptor + H2O <=> Nitrate + Reduced acceptor (R00798, EC 1.7.99.-). Catalysed by assimilatory nitrate reductase catalytic subunit: OSR43_01515.
2) Nitrite => Ammonia. Ammonia + 3 NAD+ + 2 H2O <=> Nitrite + 3 NADH + 3 H+ (R00787, EC 1.7.1.15, 1.7.1.4). Catalysed by nitrite reductase (NADH) large subunit: nirB (OSR43_01525); nitrite reductase (NADH) small subunit: nirD (OSR43_01530), nirD (OSR43_18395); nitrite reductase [NAD(P)H] large subunit: OSR43_01520. Alternatively: Ammonia + 3 NADP+ + 2 H2O <=> Nitrite + 3 NADPH + 3 H+ (R00789, EC 1.7.1.4). Catalysed by nitrite reductase [NAD(P)H] large subunit: OSR43_01520.
